Pathway: Carbon fixation in photosynthetic organisms - Streptacidiphilus sp. PB12-B1b
KEGG pathway stpz00710
Organism: Streptacidiphilus sp. PB12-B1b (Prokaryotes > Bacteria > Actinomycetota > Kitasatosporales)
Projected from a reference pathway through KEGG orthologs, so not all of it need apply to this organism.
Only part of this genome's gene assignments is listed here.
Class: Metabolism > Energy metabolism

[Reactions]
  D-Glyceraldehyde 3-phosphate <=> Glycerone phosphate (R01015, EC 5.3.1.1). Catalysed by triosephosphate isomerase (TIM): GXW83_25785.
  D-Fructose 1,6-bisphosphate => D-Fructose 6-phosphate. D-Fructose 1,6-bisphosphate + H2O <=> D-Fructose 6-phosphate + Orthophosphate (R00762, EC 3.1.3.11). Catalysed by fructose-1,6-bisphosphatase II: glpX (GXW83_04635).
  Phosphoenolpyruvate => Oxaloacetate. Orthophosphate + Oxaloacetate <=> H2O + Phosphoenolpyruvate + CO2 (R00345, EC 4.1.1.31). Catalysed by phosphoenolpyruvate carboxylase: ppc (GXW83_30590).
